Lactobacillus rhamnosus strain Lrh47 (Tjmoutinho/Lactobacillus): Glycine, serine and threonine metabolism
Organism: Lacticaseibacillus rhamnosus
21 reactions and 25 genes.
The model file names no subsystems; reactions are grouped by the subsystem or pathway that their identifiers have in BiGG, VMH, KEGG or MetaCyc, so a group may be only a fragment of its pathway.

1. ATP:L-aspartate 4-phosphotransferase (rxn00337_c), EC 2.7.2.4
   ATP + L-Aspartate ⇌ ADP + 4-Phospho-L-aspartate  (cytosol)
   Genes: 47715_._280_._peg_._1733 or 47715_._280_._peg_._633

2. L-Aspartate-4-semialdehyde:NADP+ oxidoreductase (phosphorylating) (rxn01643_c), EC 1.2.1.11
   NADPH + H+ + 4-Phospho-L-aspartate → NADP + Phosphate + L-Aspartate4-semialdehyde  (cytosol)
   Genes: 47715_._280_._peg_._635 or 47715_._280_._peg_._635

3. L-Homoserine:NAD+ oxidoreductase (rxn01301_c), EC 1.1.1.3
   NAD + L-Homoserine ⇌ NADH + H+ + L-Aspartate4-semialdehyde  (cytosol)
   Genes: 47715_._280_._peg_._1732 or 47715_._280_._peg_._1732

4. L-Homoserine:NADP+ oxidoreductase (rxn01302_c), EC 1.1.1.3
   NADP + L-Homoserine ⇌ NADPH + H+ + L-Aspartate4-semialdehyde  (cytosol)
   Genes: 47715_._280_._peg_._1732 or 47715_._280_._peg_._1732

5. ATP:(R)-glycerate 3-phosphotransferase (rxn01102_c), EC 2.7.1.31
   ATP + Glycerate ⇌ ADP + H+ + 3-Phosphoglycerate  (cytosol)
   Genes: 47715_._280_._peg_._2592

6. 3-Phospho-D-glycerate:NAD+ 2-oxidoreductase (rxn01101_c), EC 1.1.1.95
   NAD + 3-Phosphoglycerate ⇌ NADH + H+ + 3-Phosphonooxypyruvate  (cytosol)
   Genes: 47715_._280_._peg_._2411 or 47715_._280_._peg_._467 or 47715_._280_._peg_._725 or 47715_._280_._peg_._898

7. D-Glycerate:NADP+ 2-oxidoreductase (rxn01013_c), EC 1.1.1.79, 1.1.1.81
   NADP + Glycerate ⇌ NADPH + H+ + Hydroxypyruvate  (cytosol)
   Genes: 47715_._280_._peg_._752 or 47715_._280_._peg_._752

8. D-Glycerate:NAD+ 2-oxidoreductase (rxn01011_c), EC 1.1.1.26, 1.1.1.29, 1.1.1.81
   NAD + Glycerate ⇌ NADH + H+ + Hydroxypyruvate  (cytosol)
   Genes: 47715_._280_._peg_._752 or 47715_._280_._peg_._752 or 47715_._280_._peg_._752

9. ATP:L-homoserine O-phosphotransferase (rxn01300_c), EC 2.7.1.39
   ATP + L-Homoserine ⇌ ADP + H+ + O-Phospho-L-homoserine  (cytosol)
   Genes: 47715_._280_._peg_._1730

10. O-phospho-L-homoserine phosphate-lyase (adding water;L-threonine-forming) (rxn01069_c), EC 4.2.3.1, 4.2.99.2
   H2O + O-Phospho-L-homoserine → Phosphate + L-Threonine  (cytosol)
   Genes: 47715_._280_._peg_._1731

11. rxn12191 (rxn12191_c), EC 1.1.1.-, 1.1.1.1
   NADP + Choline ⇌ NADPH + H+ + Betaine aldehyde  (cytosol)
   Genes: 47715_._280_._peg_._1514 or 47715_._280_._peg_._2752

12. choline dehydrogenase (rxn10770_c), EC 1.1.1.1
   NAD + Choline ⇌ NADH + H+ + Betaine aldehyde  (cytosol)
   Genes: 47715_._280_._peg_._1514 or 47715_._280_._peg_._2752

13. L-cystathionine cysteine-lyase (deaminating; 2-oxobutanoate-forming) (rxn00742_c), EC 4.4.1.1
   H2O + Cystathionine → NH3 + L-Cysteine + 2-Oxobutyrate  (cytosol)
   Genes: 47715_._280_._peg_._1871 or 47715_._280_._peg_._2572

14. L-serine hydro-lyase (adding hydrogen sulfide, L-cysteine-forming) (rxn05909_c), EC 4.2.1.22
   L-Serine + H+ + H2S ⇌ H2O + L-Cysteine  (cytosol)
   Genes: 47715_._280_._peg_._1872

15. S-Adenosyl-L-methionine:glycine N-methyltransferase (rxn00270_c), EC 2.1.1.156, 2.1.1.162, 2.1.1.20
   S-Adenosyl-homocysteine + H+ + Sarcosine → S-Adenosyl-L-methionine + Glycine  (cytosol)

16. 5,10-Methylenetetrahydrofolate:glycine hydroxymethyltransferase (rxn00692_c), EC 2.1.2.1
   H2O + Glycine + 5-10-Methylenetetrahydrofolate ⇌ L-Serine + Tetrahydrofolate  (cytosol)
   Genes: 47715_._280_._peg_._250

17. L-serine ammonia-lyase (rxn00165_c), EC 4.2.1.13, 4.3.1.17, 4.3.1.19
   L-Serine → NH3 + Pyruvate  (cytosol)
   Genes: 47715_._280_._peg_._204 and 47715_._280_._peg_._205

18. L-serine hydro-lyase [adding 1-C-(indol-3-yl)glycerol 3-phosphate; L-tryptophan and glyceraldehyde-3-phosphate-forming] (rxn01964_c), EC 4.2.1.20
   L-Serine + Indoleglycerol phosphate → H2O + L-Tryptophan + Glyceraldehyde3-phosphate  (cytosol)
   Genes: 47715_._280_._peg_._612 and 47715_._280_._peg_._613

19. S-aminomethyldihydrolipoylprotein:(6S)-tetrahydrofolate aminomethyltransferase (ammonia-forming) (rxn06600_c), EC 2.1.2.10
   Tetrahydrofolate + S-Aminomethyldihydrolipoylprotein → NH3 + 5-10-Methylenetetrahydrofolate + Dihydrolipolprotein  (cytosol)
   Genes: 47715_._280_._peg_._231 or 47715_._280_._peg_._1890

20. dihydrolipoylprotein:NAD+ oxidoreductase (rxn06493_c), EC 1.8.1.4
   NAD + Dihydrolipolprotein ⇌ NADH + H+ + Lipoylprotein  (cytosol)
   Genes: 47715_._280_._peg_._231 or 47715_._280_._peg_._231

21. L-Arginine:glycine amidinotransferase (rxn00404_c), EC 2.1.4.1
   Glycine + L-Arginine ⇌ Ornithine + Glycocyamine  (cytosol)
   Genes: 47715_._280_._peg_._2913